# D-Amino acid metabolism - Acinetobacter baumannii MDR-ZJ06
KEGG pathway abz00470
Organism: Acinetobacter baumannii MDR-ZJ06 (Prokaryotes > Bacteria > other Gammaproteobacteria > Acinetobacter)
The steps and any description are KEGG's general ones. This genome's genes are matched to them by orthology.
Class: Metabolism > Metabolism of other amino acids

## Hydroxyproline degradation, trans-4-hydroxy-L-proline => 2-oxoglutarate (module M00948, complete in this genome)
1) Hydroxyproline <=> cis-4-Hydroxy-D-proline (R03296, EC 5.1.1.8). Catalysed by 4-hydroxyproline epimerase: ABZJ_01488.
2) cis-4-Hydroxy-D-proline => 1-Pyrroline-4-hydroxy-2-carboxylate. cis-4-Hydroxy-D-proline + Acceptor <=> 1-Pyrroline-4-hydroxy-2-carboxylate + Reduced acceptor (R11428, EC 1.5.99.-). Catalysed by D-hydroxyproline dehydrogenase subunit beta: ABZJ_01489; D-hydroxyproline dehydrogenase subunit alpha: ABZJ_01491; D-hydroxyproline dehydrogenase subunit gamma: ABZJ_01490.
3) 1-Pyrroline-4-hydroxy-2-carboxylate => 2,5-Dioxopentanoate. 1-Pyrroline-4-hydroxy-2-carboxylate + H2O <=> 2,5-Dioxopentanoate + Ammonia (R02280, EC 3.5.4.22). Catalysed by 1-pyrroline-4-hydroxy-2-carboxylate deaminase: ABZJ_01485.
4) 2,5-Dioxopentanoate => 2-Oxoglutarate. 2,5-Dioxopentanoate + NADP+ + H2O <=> 2-Oxoglutarate + NADPH + H+ (R00264, EC 1.2.1.26). Catalysed by 2,5-dioxopentanoate dehydrogenase: ABZJ_02068, ABZJ_02130, ABZJ_01494.

## Further reactions
- L-Alanine <=> D-Alanine (R00401, EC 5.1.1.1). Catalysed by alanine racemase: alr (ABZJ_00125), alr (ABZJ_02529).
- D-Alanine => D-Alanyl-D-alanine. ATP + 2 D-Alanine <=> ADP + Orthophosphate + D-Alanyl-D-alanine (R01150, EC 6.3.2.4). Catalysed by D-alanine-D-alanine ligase: ABZJ_03724.
- D-Glutamine => D-Glutamate. D-Glutamine + H2O <=> D-Glutamate + Ammonia (R01579, EC 3.5.1.2, 3.5.1.38). Catalysed by glutaminase: ABZJ_01064; glutamin-(asparagin-)ase: ABZJ_01665.
- D-Glutamate => UDP-N-acetylmuramoyl-L-alanyl-D-glutamate. ATP + UDP-N-acetylmuramoyl-L-alanine + D-Glutamate <=> ADP + Orthophosphate + UDP-N-acetylmuramoyl-L-alanyl-D-glutamate (R02783, EC 6.3.2.9). Catalysed by UDP-N-acetylmuramoylalanine--D-glutamate ligase: ABZJ_00295.
- L-Glutamate <=> D-Glutamate (R00260, EC 5.1.1.3). Catalysed by glutamate racemase: murI (ABZJ_00418), murI (ABZJ_03785).
- D-Serine <=> Pyruvate. D-Serine <=> Pyruvate + Ammonia (R00221, EC 4.3.1.18). Catalysed by D-serine dehydratase: ABZJ_01077.
- D-Phenylalanine => Phenylpyruvate. D-Phenylalanine + H2O + Quinone <=> Phenylpyruvate + Ammonia + Hydroquinone (R01374, EC 1.4.5.1). Catalysed by D-amino-acid dehydrogenase: ABZJ_00124, ABZJ_02290.
- LL-2,6-Diaminoheptanedioate <=> meso-2,6-Diaminoheptanedioate (R02735, EC 5.1.1.7). Catalysed by diaminopimelate epimerase: ABZJ_03059.
- meso-2,6-Diaminoheptanedioate => L-Lysine. meso-2,6-Diaminoheptanedioate <=> L-Lysine + CO2 (R00451, EC 4.1.1.20). Catalysed by diaminopimelate decarboxylase: lysA (ABZJ_03060).

## Modules complete in this genome
- Hydroxyproline degradation, trans-4-hydroxy-L-proline => 2-oxoglutarate (M00948)
